One subsystem of Pseudomonas_aeruginosa_H5708_SEED_model (liaochen1988/Source_code_for_Pseudomonas_Metabolomics_Paper), a genome-scale metabolic model of Pseudomonas aeruginosa: 3 reactions and 5 genes.
The model file names no subsystems; reactions are grouped by the subsystem or pathway that their identifiers have in BiGG, VMH, KEGG or MetaCyc, so a group may be only a fragment of its pathway.

reaction | equation | compartment | EC | gene rule | PMID
rxn07680 | NAD + 3-Hydroxy-OPC8-CoA <=> NADH + H+ + 3-Oxo-OPC8-CoA | cytosol_0 | 1.1.1.211, 1.1.1.35 | fig|287.6619.peg.2570 or fig|287.6619.peg.3465 or fig|287.6619.peg.5525 or fig|287.6619.peg.1982 or fig|287.6619.peg.3578 | -
rxn07688 | NAD + 3-Hydroxy-OPC4-CoA <=> NADH + H+ + 3-Oxo-OPC4-CoA | cytosol_0 | 1.1.1.211, 1.1.1.35 | fig|287.6619.peg.3578 or fig|287.6619.peg.5525 or fig|287.6619.peg.3465 or fig|287.6619.peg.1982 or fig|287.6619.peg.2570 | -
rxn07684 | NAD + 3-Hydroxy-OPC6-CoA <=> NADH + H+ + 3-Oxo-OPC6-CoA | cytosol_0 | 1.1.1.211, 1.1.1.35 | fig|287.6619.peg.2570 or fig|287.6619.peg.5525 or fig|287.6619.peg.1982 or fig|287.6619.peg.3465 or fig|287.6619.peg.3578 | -

Subsystem: alpha-Linolenic acid metabolism